C2R02 (sirno/niche_expansion_data): Valine, leucine, and isoleucine metabolism
Organism: an organism or community that the file does not name
21 reactions and 18 genes.
The model file names no subsystems; reactions are grouped by the subsystem or pathway that their identifiers have in BiGG, VMH, KEGG or MetaCyc, so a group may be only a fragment of its pathway.

- H2O + (S)-3-Hydroxyisobutyryl-CoA → CoA + H+ + 3-Hydroxy-2-methylpropanoate in the cytosol. 3-hydroxyisobutyryl-CoA hydrolase (EC 3.1.2.4), no gene assigned.
- NAD+ + 3-Hydroxy-2-methylpropanoate → H+ + NADH + (S)-Methylmalonate semialdehyde in the cytosol. 3-hydroxyisobutyrate dehydrogenase (EC 1.1.1.35), encoded by SEED_fig_6666666_304726_peg_342.
- H+ + 2 Pyruvate → (S)-2-Acetolactate + CO2 in the cytosol. Acetolactate synthase (EC 2.2.1.6), encoded by SEED_fig_6666666_304726_peg_1650 or SEED_fig_6666666_304726_peg_2154 or (SEED_fig_6666666_304726_peg_1649 and SEED_fig_6666666_304726_peg_1650) or (SEED_fig_6666666_304726_peg_2153 and SEED_fig_6666666_304726_peg_2154).
- (R)-2,3-Dihydroxy-3-methylbutanoate + NADP+ ⇌ (S)-2-Acetolactate + H+ + NADPH in the cytosol. Ketol-acid reductoisomerase (2,3-dihydroxy-3-methylbutanoate) (EC 1.1.1.86), encoded by SEED_fig_6666666_304726_peg_70.
- O2 + 2 Isobutyryl-CoA → 2 H2O + 2 2-Methylprop-2-enoyl-CoA in the cytosol. Acyl CoA dehydrogenase  isobutyryl CoA (EC 1.3.99.2), encoded by SEED_fig_6666666_304726_peg_339.
- (R)-2,3-Dihydroxy-3-methylbutanoate → 3-Methyl-2-oxobutanoate + H2O in the cytosol. Dihydroxy-acid dehydratase (2,3-dihydroxy-3-methylbutanoate) (EC 4.2.1.9), encoded by SEED_fig_6666666_304726_peg_2151 or SEED_fig_6666666_304726_peg_3616.
- 3-Methyl-2-oxobutanoate + Acetyl-CoA + H2O → 3-Carboxy-3-hydroxy-4-methylpentanoate + CoA + H+ in the cytosol. 2-isopropylmalate synthase (EC 2.3.3.13), encoded by SEED_fig_6666666_304726_peg_3512.
- 2-Isopropylmaleate + H2O ⇌ 3-Carboxy-3-hydroxy-4-methylpentanoate in the cytosol. 2-isopropylmalate hydratase (EC 4.2.1.33), encoded by SEED_fig_6666666_304726_peg_3509 or SEED_fig_6666666_304726_peg_3510 or (SEED_fig_6666666_304726_peg_3509 and SEED_fig_6666666_304726_peg_3510).
- H2O + NAD+ + L-Valine ⇌ 3-Methyl-2-oxobutanoate + H+ + NADH + Ammonium in the cytosol. Valine dehydrogenase (EC 1.4.1.23, 1.4.1.9), encoded by SEED_fig_6666666_304726_peg_953.
- 2-Oxoglutarate + L-Valine ⇌ 3-Methyl-2-oxobutanoate + L-Glutamate in the cytosol. Valine transaminase (EC 2.6.1.6), encoded by SEED_fig_6666666_304726_peg_2152 or SEED_fig_6666666_304726_peg_422.
- 2-Oxoglutarate + L-Isoleucine ⇌ (S)-3-Methyl-2-oxopentanoate + L-Glutamate in the cytosol. Isoleucine transaminase (EC 2.6.1.42), encoded by SEED_fig_6666666_304726_peg_2152 or SEED_fig_6666666_304726_peg_422.
- 2-Oxoglutarate + L-Leucine ⇌ 4-Methyl-2-oxopentanoate + L-Glutamate in the cytosol. Leucine transaminase (EC 2.6.1.67), encoded by SEED_fig_6666666_304726_peg_422.
- 4-Methyl-2-oxopentanoate + L-Glutamate → 2-Oxoglutarate + L-Leucine in the cytosol. Leucine transaminase (irreversible) (EC 2.6.1.67), encoded by SEED_fig_6666666_304726_peg_2152.
- H2O + L-Leucine + NAD+ ⇌ 4-Methyl-2-oxopentanoate + H+ + NADH + Ammonium in the cytosol. L leucine dehydrogenase (EC 1.4.1.9), encoded by SEED_fig_6666666_304726_peg_953.
- 3-Carboxy-2-hydroxy-4-methylpentanoate + NAD+ → 3-Carboxy-4-methyl-2-oxopentanoate + H+ + NADH in the cytosol. 3-isopropylmalate dehydrogenase (EC 1.1.1.85), encoded by SEED_fig_6666666_304726_peg_3511.
- 3-Carboxy-4-methyl-2-oxopentanoate + H+ → 4-Methyl-2-oxopentanoate + CO2 in the cytosol. 2-Oxo-4-methyl-3-carboxypentanoate decarboxylation (EC 1.1.1.85), encoded by SEED_fig_6666666_304726_peg_3511 (can also be spontaneous).
- 3-Carboxy-2-hydroxy-4-methylpentanoate ⇌ 2-Isopropylmaleate + H2O in the cytosol. 3-isopropylmalate dehydratase (EC 4.2.1.33), encoded by SEED_fig_6666666_304726_peg_3509 or SEED_fig_6666666_304726_peg_3510 or (SEED_fig_6666666_304726_peg_3509 and SEED_fig_6666666_304726_peg_3510).
- L-Threonine → 2-Oxobutanoate + Ammonium in the cytosol. L-threonine deaminase (EC 4.3.1.19), encoded by SEED_fig_6666666_304726_peg_2150 or SEED_fig_6666666_304726_peg_3670.
- 2-Oxobutanoate + H+ + Pyruvate → (S)-2-Aceto-2-hydroxybutanoate + CO2 in the cytosol. 2-aceto-2-hydroxybutanoate synthase (EC 2.2.1.6), encoded by SEED_fig_6666666_304726_peg_1650 or SEED_fig_6666666_304726_peg_2154 or (SEED_fig_6666666_304726_peg_1649 and SEED_fig_6666666_304726_peg_1650).
- (S)-2-Aceto-2-hydroxybutanoate + H+ + NADPH ⇌ (R)-2,3-Dihydroxy-3-methylpentanoate + NADP+ in the cytosol. Ketol-acid reductoisomerase (2-Acetolactate) (EC 1.1.1.86), encoded by SEED_fig_6666666_304726_peg_70.
- (R)-2,3-Dihydroxy-3-methylpentanoate → (S)-3-Methyl-2-oxopentanoate + H2O in the cytosol. Dihydroxy-acid dehydratase (2,3-dihydroxy-3-methylpentanoate) (EC 4.2.1.9), encoded by SEED_fig_6666666_304726_peg_2151 or SEED_fig_6666666_304726_peg_3616.

Genes: SEED_fig_6666666_304726_peg_1650, SEED_fig_6666666_304726_peg_2154, SEED_fig_6666666_304726_peg_1649, SEED_fig_6666666_304726_peg_2153, SEED_fig_6666666_304726_peg_339, SEED_fig_6666666_304726_peg_2151, SEED_fig_6666666_304726_peg_3616, SEED_fig_6666666_304726_peg_342, SEED_fig_6666666_304726_peg_2152, SEED_fig_6666666_304726_peg_422, SEED_fig_6666666_304726_peg_3511, SEED_fig_6666666_304726_peg_3509, SEED_fig_6666666_304726_peg_3510, SEED_fig_6666666_304726_peg_3512, SEED_fig_6666666_304726_peg_70, SEED_fig_6666666_304726_peg_953, SEED_fig_6666666_304726_peg_2150, SEED_fig_6666666_304726_peg_3670